One subsystem of 1951451.0 (lanl/friendlyNets), a genome-scale metabolic model of Atopobiaceae bacterium UBA1025: 3 reactions and 1 gene.
The model file names no subsystems; reactions are grouped by the subsystem or pathway that their identifiers have in BiGG, VMH, KEGG or MetaCyc, so a group may be only a fragment of its pathway.

- L-Isoleucine + 2-Oxoglutarate ⇌ 3MOP + L-Glutamate in the cytosol. L-Isoleucine:2-oxoglutarate aminotransferase (EC 2.6.1.42), encoded by MCR4870059.1.
- L-Valine + 2-Oxoglutarate ⇌ L-Glutamate + 3-Methyl-2-oxobutanoate in the cytosol. L-Valine:2-oxoglutarate aminotransferase (EC 2.6.1.42, 2.6.1.6), encoded by MCR4870059.1.
- 2-Oxoglutarate + L-Leucine ⇌ 4MOP + L-Glutamate in the cytosol. L-Leucine:2-oxoglutarate aminotransferase (EC 2.6.1.42, 2.6.1.6, 2.6.1.67), encoded by MCR4870059.1.

Subsystem: Valine, leucine and isoleucine degradation